Reactions with no subsystem in Escherichia coli (strain SMS-3-5 / SECEC) (part 2 of 7)
Subsystem of Path2Models BMID000000140355, a genome-scale metabolic model of Escherichia coli (strain SMS-3-5 / SECEC). It holds 994 reactions and 806 genes.

- protein polypeptide chain <=> a peptide in the intracellular. MNXR61742_i (EC 3.4.11.15, 3.4.11.20, 3.4.11.21, 3.4.11.3, 3.4.11.6, 3.4.18.1, 3.4.21.-, 3.4.21.1, 3.4.21.10, 3.4.21.100, 3.4.21.102, 3.4.21.103, 3.4.21.106, 3.4.21.107, 3.4.21.108, 3.4.21.109, 3.4.21.112, 3.4.21.117, 3.4.21.118, 3.4.21.12, 3.4.21.19, 3.4.21.2, 3.4.21.20, 3.4.21.25, 3.4.21.26, 3.4.21.3, 3.4.21.34, 3.4.21.35, 3.4.21.36, 3.4.21.37, 3.4.21.39, 3.4.21.4, 3.4.21.48, 3.4.21.49, 3.4.21.50, 3.4.21.53, 3.4.21.57, 3.4.21.59, 3.4.21.61, 3.4.21.62, 3.4.21.63, 3.4.21.64, 3.4.21.65, 3.4.21.66, 3.4.21.67, 3.4.21.70, 3.4.21.71, 3.4.21.76, 3.4.21.78, 3.4.21.79, 3.4.21.80, 3.4.21.81, 3.4.21.82, 3.4.21.90, 3.4.21.91, 3.4.21.92, 3.4.21.93, 3.4.21.94, 3.4.21.96, 3.4.21.97, 3.4.21.99, 3.4.22.1, 3.4.22.10, 3.4.22.15, 3.4.22.16, 3.4.22.2, 3.4.22.25, 3.4.22.27, 3.4.22.3, 3.4.22.30, 3.4.22.31, 3.4.22.32, 3.4.22.33, 3.4.22.34, 3.4.22.35, 3.4.22.37, 3.4.22.38, 3.4.22.39, 3.4.22.41, 3.4.22.42, 3.4.22.43, 3.4.22.44, 3.4.22.46, 3.4.22.47, 3.4.22.48, 3.4.22.50, 3.4.22.51, 3.4.22.52, 3.4.22.6, 3.4.22.67, 3.4.22.7, 3.4.22.8, 3.4.23.1, 3.4.23.12, 3.4.23.16, 3.4.23.18, 3.4.23.19, 3.4.23.2, 3.4.23.20, 3.4.23.21, 3.4.23.22, 3.4.23.23, 3.4.23.24, 3.4.23.25, 3.4.23.26, 3.4.23.28, 3.4.23.29, 3.4.23.3, 3.4.23.30, 3.4.23.31, 3.4.23.32, 3.4.23.34, 3.4.23.40, 3.4.23.41, 3.4.23.42, 3.4.23.44, 3.4.23.47, 3.4.23.49, 3.4.23.5, 3.4.24.1, 3.4.24.11, 3.4.24.12, 3.4.24.15, 3.4.24.17, 3.4.24.18, 3.4.24.20, 3.4.24.21, 3.4.24.22, 3.4.24.23, 3.4.24.24, 3.4.24.25, 3.4.24.26, 3.4.24.27, 3.4.24.28, 3.4.24.29, 3.4.24.30, 3.4.24.31, 3.4.24.33, 3.4.24.34, 3.4.24.35, 3.4.24.36, 3.4.24.37, 3.4.24.38, 3.4.24.39, 3.4.24.40, 3.4.24.41, 3.4.24.42, 3.4.24.43, 3.4.24.44, 3.4.24.45, 3.4.24.46, 3.4.24.47, 3.4.24.48, 3.4.24.49, 3.4.24.50, 3.4.24.51, 3.4.24.52, 3.4.24.53, 3.4.24.54, 3.4.24.6, 3.4.24.60, 3.4.24.61, 3.4.24.62, 3.4.24.63, 3.4.24.65, 3.4.24.66, 3.4.24.67, 3.4.24.69, 3.4.24.72, 3.4.24.73, 3.4.24.74, 3.4.24.78, 3.4.24.81, 3.4.24.83, 3.4.24.85, 3.4.25.1, 5.3.4.1), encoded by MetaCyc_GHHB_1355_MONOMER or MetaCyc_GHHB_1423_MONOMER or MetaCyc_GHHB_1857_MONOMER or MetaCyc_GHHB_2161_MONOMER or MetaCyc_GHHB_3537_MONOMER or MetaCyc_GHHB_5042_MONOMER or MetaCyc_GHHB_4368_MONOMER or MetaCyc_GHHB_480_MONOMER or MetaCyc_GHHB_478_MONOMER or MetaCyc_GHHB_3700_MONOMER.
- oligopeptide <=> a peptide in the intracellular. MNXR61783_i (EC 3.4.21.83, 3.4.24.16, 3.4.24.70), encoded by MetaCyc_GHHB_1423_MONOMER or MetaCyc_GHHB_1857_MONOMER or MetaCyc_GHHB_3537_MONOMER or MetaCyc_GHHB_1340_MONOMER or MetaCyc_GHHB_3783_MONOMER.
- H2O + peptidoglycan <=> N-acetylmuramate + a peptide in the intracellular. MNXR61806_i (EC 3.4.24.32, 3.5.1.28), encoded by MetaCyc_GHHB_2821_MONOMER or MetaCyc_GHHB_113_MONOMER or MetaCyc_GHHB_894_MONOMER or MetaCyc_GHHB_2588_MONOMER or MetaCyc_GHHB_2960_MONOMER or MetaCyc_GHHB_3137_MONOMER or MetaCyc_GHHB_4631_MONOMER.
- H2O + a O-sialoglycoprotein <=> a peptide in the intracellular. MNXR61809_i (EC 3.4.24.57), encoded by MetaCyc_GHHB_1379_MONOMER or MetaCyc_GHHB_3354_MONOMER.
- a cleaved type IV prepillin + a peptide <=> a type IV prepillin in the intracellular. MNXR61801_i (EC 3.4.23.43), encoded by MetaCyc_GHHB_3247_MONOMER.
- H2O + a peptide <=> an L-amino acid + a peptide in the intracellular. MNXR61739_i (EC 3.4.11.1, 3.4.11.14, 3.4.11.16, 3.4.11.9, 3.4.16.5, 3.4.17.1, 3.4.17.18, 3.4.17.19), encoded by MetaCyc_GHHB_3039_MONOMER or MetaCyc_GHHB_2535_MONOMER or MetaCyc_GHHB_4731_MONOMER.
- an L-amino acid + L-aspartate(1-) <=> a dipetide with aspartate at N-terminal + H2O in the intracellular. MNXR36924_i (EC 3.4.13.21), encoded by MetaCyc_GHHB_4465_MONOMER.
- hydrogen peroxide + an L-amino acid + formaldehyde <=> N-methyl-L-amino acid + H2O + dioxygen in the intracellular. N-Methyl-L-amino-acid:oxygen oxidoreductase (demethylating) (EC 1.5.3.2), encoded by MetaCyc_GHHB_2068_MONOMER. KEGG R01264.
- H(+) + NADH(2-) + FMNH2 + dioxygen <=> 5,6-dimethylbenzimidazole + D-erythrose 4-phosphate(2-) + unknown + NAD(+) in the intracellular. MNXR23444_i (EC 1.14.99.40), no gene assigned.
- H(+) + NADH(2-) <=> NAD(+) + H2 in the intracellular. Hydrogen:NAD+ oxidoreductase (EC 1.12.1.2, 1.8.1.15), encoded by MetaCyc_GHHB_2141_MONOMER or MetaCyc_GHHB_2142_MONOMER or MetaCyc_GHHB_2630_MONOMER or MetaCyc_GHHB_3278_MONOMER or MetaCyc_GHHB_3279_MONOMER. KEGG R00700.
- H(+) + NADPH <=> NADP(+) + H2 in the intracellular. hydrogen:NADP+ oxidoreductase (EC 1.12.1.2, 1.12.1.3), encoded by MetaCyc_GHHB_2141_MONOMER or MetaCyc_GHHB_2142_MONOMER or MetaCyc_GHHB_2630_MONOMER or MetaCyc_GHHB_3278_MONOMER or MetaCyc_GHHB_3279_MONOMER. KEGG R07181.
- 2 H(+) + a reduced hydrogenase 3 <=> an oxidized hydrogenase 3 + H2 in the intracellular. MNXR62576_i, encoded by MetaCyc_GHHB_2141_MONOMER or MetaCyc_GHHB_2142_MONOMER or MetaCyc_GHHB_2630_MONOMER or MetaCyc_GHHB_3278_MONOMER or MetaCyc_GHHB_3279_MONOMER.
- H(+) + a reduced hydrogenase 3 + CO(2) <=> an oxidized hydrogenase 3 + formate in the intracellular. MNXR22038_i, no gene assigned.
- H2O + formyl-CoA <=> H(+) + CoA + formate in the intracellular. MNXR61948_i (EC 3.1.2.10), no gene assigned.
- formate + oxalyl-CoA(5-) <=> oxalate(2-) + formyl-CoA in the intracellular. MNXR63855_i (EC 2.8.3.16), encoded by MetaCyc_GHHB_2522_MONOMER.
- H(+) + oxalyl-CoA(5-) <=> CO(2) + formyl-CoA in the intracellular. MNXR62057_i (EC 4.1.1.8), encoded by MetaCyc_GHHB_2521_MONOMER.
- H(+) + a palmitoyl-[acp] + malonyl-CoA <=> a 3-oxo-stearoyl-[acp] + CoA + CO(2) in the intracellular. MNXR63788_i (EC 2.3.1.41), encoded by MetaCyc_GHHB_2030_MONOMER or MetaCyc_GHHB_2034_MONOMER or MetaCyc_GHHB_2478_MONOMER.
- a palmitoyl-[acp] + a malonyl-[acp] <=> a 3-oxo-stearoyl-[acp] + CO(2) + holo-[acyl-carrier protein] in the intracellular. RXN3O-1803, no gene assigned.
- H(+) + a 3-oxo-stearoyl-[acp] + NADPH <=> a (R)-3-hydroxystearoyl-[acp] + NADP(+) in the intracellular. MNXR23932_i (EC 1.1.1.100), encoded by MetaCyc_GHHB_4672_MONOMER.
- a trans-octadec-2-enoyl-[acp] + H2O <=> a (R)-3-hydroxystearoyl-[acp] in the intracellular. MNXR23933_i (EC 4.2.1.59), no gene assigned.
- H(+) + trans-Δ2, cis-Δ4-decadienoyl-CoA + NADPH <=> NADP(+) + trans-dec-2-enoyl-CoA in the intracellular. MNXR20300_i (EC 1.3.1.34), encoded by MetaCyc_GHHB_3372_MONOMER.
- an oxidized electron-transfer flavoprotein + decanoyl-CoA <=> a reduced electron-transfer flavoprotein + trans-dec-2-enoyl-CoA in the intracellular. MNXR63112_i (EC 1.3.8.7), encoded by MetaCyc_GHHB_231_MONOMER or MetaCyc_GHHB_1499_MONOMER.
- an oxidized electron-transfer flavoprotein + 2-methylbutanoyl-CoA <=> a reduced electron-transfer flavoprotein + 2-methylbut-2-enoyl-CoA in the intracellular. MNXR36760_i (EC 1.3.8.5), no gene assigned.
- an oxidized electron-transfer flavoprotein + isovaleryl-CoA <=> a reduced electron-transfer flavoprotein + 3-methylcrotonyl-CoA in the intracellular. MNXR63858_i (EC 1.3.8.4), encoded by MetaCyc_GHHB_4649_MONOMER.
- crotonoyl-CoA(4-) + a reduced electron-transfer flavoprotein <=> an oxidized electron-transfer flavoprotein + butanoyl-CoA in the intracellular. MNXR20180_i (EC 1.3.8.1), no gene assigned.
- an oxidized electron-transfer flavoprotein + a medium-chain 2,3,4-saturated fatty acyl CoA <=> a reduced electron-transfer flavoprotein + a medium-chain trans-2,3-dehydroacyl-CoA in the intracellular. MNXR62459_i (EC 1.3.8.7), encoded by MetaCyc_GHHB_231_MONOMER or MetaCyc_GHHB_1499_MONOMER.
- an oxidized electron-transfer flavoprotein + a 2,3,4-saturated fatty acyl CoA <=> a reduced electron-transfer flavoprotein + a trans-2-enoyl-CoA in the intracellular. MNXR61857_i (EC 1.3.8.-), encoded by MetaCyc_GHHB_231_MONOMER or MetaCyc_GHHB_1499_MONOMER.
- H(+) + NADPH + a trans-2,trans-4-dienoyl-CoA <=> a trans-2-enoyl-CoA + NADP(+) in the intracellular. MNXR22990_i (EC 1.3.1.34), encoded by MetaCyc_GHHB_3372_MONOMER.
- H2O + a trans-2-enoyl-CoA <=> a (3S)-3-hydroxyacyl-CoA in the intracellular. MNXR20333_i (EC 4.2.1.17, 4.2.1.74), encoded by MetaCyc_GHHB_4670_MONOMER or MetaCyc_GHHB_2498_MONOMER or MetaCyc_GHHB_4222_MONOMER.
- H(+) + NADH(2-) + 3-oxo-fatty acyl-CoA(4-) <=> a (3S)-3-hydroxyacyl-CoA + NAD(+) in the intracellular. MNXR61444_i (EC 1.1.1.211, 1.1.1.35), encoded by MetaCyc_GHHB_2498_MONOMER.
- a (3R)-3-hydroxyacyl-CoA <=> a (3S)-3-hydroxyacyl-CoA in the intracellular. MNXR20609_i (EC 5.1.2.3), encoded by MetaCyc_GHHB_2498_MONOMER.
- H(+) + NADH(2-) + L-tagatofuranose 6-phosphate(2-) <=> galactitol 1-phosphate + NAD(+) in the intracellular. galactitol-1-phosphate:NAD+ oxidoreductase (EC 1.1.1.251), encoded by MetaCyc_GHHB_971_MONOMER. KEGG R05147.
- H(+) + NADH(2-) + acetyl-CoA(4-) + acetaldehyde <=> CoA + acetoin + NAD(+) in the intracellular. acetyl-CoA:acetoin O-acetyltransferase (EC 2.3.1.190), encoded by MetaCyc_GHHB_904_MONOMER. KEGG R09524.
- H(+) + 2 Fe(2+) + NAD(+) <=> NADH(2-) + 2 Fe(3+) in the intracellular. Fe2+:NAD+ oxidoreductase (EC 1.16.1.2, 1.16.1.7), encoded by MetaCyc_GHHB_3048_MONOMER. KEGG R00092.
- 2 Fe(2+) + 2 dioxygen <=> 2 Fe(3+) + 2 superoxide in the intracellular. MNXR22215_i, no gene assigned.
- H(+) + Fe(2+) + hydrogen peroxide <=> Fe(3+) + H2O + hydroxyl in the intracellular. MNXR62621_i, no gene assigned.
- H(+) + 8-oxo-dGTP <=> dGTP(3-) + hydroxyl in the intracellular. MNXR62372_i, no gene assigned.
- H(+) + 8-oxo-GTP <=> GTP + hydroxyl in the intracellular. MNXR62371_i, no gene assigned.
- H2O + dGTP(3-) + an oxidized flavodoxin <=> a reduced flavodoxin + GTP in the intracellular. MNXR24366_i, no gene assigned.
- H(+) + an oxidized flavodoxin + NADPH <=> a reduced flavodoxin + NADP(+) in the intracellular. MNXR20356_i (EC 1.18.1.2), encoded by MetaCyc_GHHB_4358_MONOMER.
- H2O + dATP + an oxidized flavodoxin <=> ATP + a reduced flavodoxin in the intracellular. MNXR24365_i, no gene assigned.
- H(+) + CoA + pyruvate + an oxidized flavodoxin <=> CO(2) + acetyl-CoA(4-) + a reduced flavodoxin in the intracellular. MNXR20673_i (EC 1.2.99.-), encoded by MetaCyc_GHHB_1773_MONOMER.
- 7-oxoheptanoyl-[acyl-carrier-protein]: + an oxidized flavodoxin + H2O <=> a pimelyl-[acp] + a reduced flavodoxin + H(+) in the intracellular. RXN-13837, no gene assigned.
- H(+) + a pimelyl-[acp] + methanol <=> a pimelyl-[acp] methyl ester + H2O in the intracellular. MNXR21513_i (EC 3.1.1.85), no gene assigned.
- H(+) + an enoylpimelyl-[acp] methyl ester + NADPH <=> a pimelyl-[acp] methyl ester + NADP(+) in the intracellular. MNXR21512_i (EC 1.3.1.10), no gene assigned.
- H(+) + NADP(+) + a trans-3-enoyl-CoA <=> a 2-trans-4-cis-dienoyl-CoA + NADPH in the intracellular. MNXR22954_i (EC 1.3.1.34), encoded by MetaCyc_GHHB_3372_MONOMER.
- NADPH + a trans-2,trans-4-dienoyl-CoA <=> NADP(+) + a trans-3-enoyl-CoA in the intracellular. MNXR22202_i (EC 1.3.1.34), encoded by MetaCyc_GHHB_3372_MONOMER.
- H2O + NADP(+) + (S)-lactaldehyde <=> 2 H(+) + (S)-lactate + NADPH in the intracellular. MNXR13278_i (EC 1.2.1.-, 1.2.1.22), no gene assigned.
- (S)-lactate + 2 ferricytochrome c <=> 2 a reduced c-type cytochrome + pyruvate in the intracellular. MNXR61999_i (EC 1.1.2.3), encoded by MetaCyc_GHHB_3301_MONOMER or MetaCyc_GHHB_3938_MONOMER.
- 3 H(+) + a reduced c-type cytochrome + nitric oxide <=> ferricytochrome c + hydroxylamine in the intracellular. MNXR63083_i (EC 1.7.2.-), no gene assigned.
- H2O + 2 ferricytochrome c + dinitrogen <=> 2 H(+) + 2 a reduced c-type cytochrome + dinitrogen oxide in the intracellular. MNXR62554_i (EC 1.7.2.4), no gene assigned.
- H2O + nitric oxide + ferricytochrome c <=> 2 H(+) + nitrite + a reduced c-type cytochrome in the intracellular. MNXR62051_i (EC 1.7.2.1), no gene assigned.
- 7 H(+) + nitrite + 6 a reduced c-type cytochrome <=> NH4(+) + 2 H2O + 6 ferricytochrome c in the intracellular. MNXR61471_i (EC 1.7.2.2), encoded by MetaCyc_GHHB_4523_MONOMER or MetaCyc_GHHB_4524_MONOMER or MetaCyc_GHHB_4525_MONOMER.
- H2O + 2 ferricytochrome c + trimethylamine <=> 2 H(+) + 2 a reduced c-type cytochrome + trimethylamine N-oxide in the intracellular. MNXR61472_i (EC 1.7.2.3), encoded by MetaCyc_GHHB_1311_MONOMER or MetaCyc_GHHB_1312_MONOMER or MetaCyc_GHHB_2125_MONOMER.
- H2O + 2 ferricytochrome c + dinitrogen oxide <=> 2 H(+) + 2 a reduced c-type cytochrome + 2 nitric oxide in the intracellular. MNXR62050_i (EC 1.7.2.5), encoded by MetaCyc_GHHB_2830_MONOMER or MetaCyc_GHHB_2831_MONOMER.
- H2O + 2 an oxidized pseudoazurin + dinitrogen oxide <=> 2 H(+) + a reduced pseudoazurin + 2 nitric oxide in the intracellular. MNXR22275_i (EC 1.7.9.-), encoded by MetaCyc_GHHB_2831_MONOMER.
- H2O + dinitrogen oxide + a menaquinone <=> 2 nitric oxide + a menaquinol in the intracellular. MNXR62553_i (EC 1.7.5.2), encoded by MetaCyc_GHHB_2831_MONOMER.
- 2 H(+) + H2 + a menaquinone <=> 2 H(+) + a menaquinol in the intracellular. MNXR63898_i (EC 1.12.99.6), encoded by MetaCyc_GHHB_1209_MONOMER or MetaCyc_GHHB_1525_MONOMER or MetaCyc_GHHB_2071_MONOMER or MetaCyc_GHHB_2141_MONOMER or MetaCyc_GHHB_2142_MONOMER or MetaCyc_GHHB_2630_MONOMER or MetaCyc_GHHB_3278_MONOMER or MetaCyc_GHHB_3279_MONOMER or MetaCyc_GHHB_2143_MONOMER or MetaCyc_GHHB_3277_MONOMER or MetaCyc_GHHB_3280_MONOMER.
- a menaquinol + oxaloacetate <=> a menaquinone + (S)-malate in the intracellular. MNXR52452_i (EC 1.1.5.4), encoded by MetaCyc_GHHB_2357_MONOMER.
- H2O + trimethylamine + a menaquinone <=> H(+) + a menaquinol + trimethylamine N-oxide in the intracellular. MNXR52433_i (EC 1.7.2.3), encoded by MetaCyc_GHHB_3868_MONOMER or MetaCyc_GHHB_1311_MONOMER or MetaCyc_GHHB_1312_MONOMER or MetaCyc_GHHB_2125_MONOMER.
- H2O + dimethyl sulfide + a menaquinone <=> a menaquinol + dimethyl sulfoxide in the intracellular. MNXR52032_i (EC 1.8.5.3), encoded by MetaCyc_GHHB_1609_MONOMER or MetaCyc_GHHB_2223_MONOMER.
- succinate(2-) + a menaquinone <=> a menaquinol + fumarate(2-) in the intracellular. MNXR52112_i (EC 1.3.5.4), encoded by MetaCyc_GHHB_4613_MONOMER or MetaCyc_GHHB_4614_MONOMER.
- protoporphyrinogen(2-) + 3 a menaquinone <=> 3 a menaquinol + Protoporphyrin in the intracellular. MNXR63934_i (EC 1.3.5.3), encoded by MetaCyc_GHHB_4226_MONOMER.
- L-canavanine + fumarate(2-) <=> canavaninosuccinate in the intracellular. MNXR22505_i (EC 4.3.2.1), encoded by MetaCyc_GHHB_4401_MONOMER or MetaCyc_GHHB_4476_MONOMER.
- H(+) + canavaninosuccinate + diphosphate(3-) + AMP <=> O-ureidohomoserine + ATP + L-aspartate(1-) in the intracellular. MNXR20784_i (EC 6.3.4.5), encoded by MetaCyc_GHHB_3465_MONOMER.
- carbamoyl phosphate(2-) + L-canaline <=> O-ureidohomoserine + phosphate in the intracellular. MNXR23556_i (EC 2.1.3.-), encoded by MetaCyc_GHHB_2999_MONOMER.
- H2O + dimethyl sulfide + NAD(+) <=> H(+) + NADH(2-) + dimethyl sulfoxide in the intracellular. MNXR23982_i, encoded by MetaCyc_GHHB_1609_MONOMER or MetaCyc_GHHB_2223_MONOMER.
- 2 H2O + L-1-piperideine-6-carboxylate + NAD(+) <=> H(+) + NADH(2-) + L-2-aminoadipate in the intracellular. MNXR23091_i (EC 1.2.1.-), no gene assigned.
- q-10-formyldihydrofolate: C20H19N7O7 + NADH(2-) + H(+) <=> 10-formyltetrahydrofolate(2-) + NAD(+) in the intracellular. RXN-13909, encoded by MetaCyc_GHHB_594_MONOMER.
- (6S)-5,6,7,8-tetrahydrofolate + N-formylmethionyl-tRNA(fMet) <=> 10-formyltetrahydrofolate(2-) + L-methionyl-tRNA(fMet) in the intracellular. MNXR62026_i (EC 2.1.2.9), encoded by MetaCyc_GHHB_3579_MONOMER.
- 5,6,7,8-tetrahydrobiopterin + NAD(+) <=> H(+) + NADH(2-) + 7,8-dihydrobiopterin in the intracellular. MNXR37719_i (EC 1.5.1.-), encoded by MetaCyc_GHHB_594_MONOMER.
- 4a-hydroxytetrahydrobiopterin <=> H2O + 7,8-dihydrobiopterin in the intracellular. MNXR37718_i (EC 4.2.1.96), no gene assigned.
- CoA + (S)-3-methyl-2-oxovalerate + NAD(+) <=> NADH(2-) + CO(2) + 2-methylbutanoyl-CoA in the intracellular. (S)-3-methyl-2-oxopentanoate:NAD+ 2-oxidoreductase (CoA-methylbutanoylating) (EC 1.2.1.-, 1.2.1.25), encoded by MetaCyc_GHHB_126_MONOMER. KEGG R03171.
- 2-methylbutanoyl-CoA + an [apo BCAA dehydrogenase E2 protein] N6-dihydrolipoyl-L-lysine <=> [lipoamide acyltransferase] N6-S-[2-methylbutanoyl]dihydrolipoyl-L-lysine + CoA in the intracellular. MNXR37192_i (EC 2.3.1.168), no gene assigned.
- (S)-3-methyl-2-oxovalerate + an [apo BCAA dehydrogenase E2 protein] N6-lipoyl-L-lysine <=> [lipoamide acyltransferase] N6-S-[2-methylbutanoyl]dihydrolipoyl-L-lysine + CO(2) in the intracellular. MNXR20554_i (EC 1.2.4.4), no gene assigned.
- H(+) + an octanoyl-[acp] + malonyl-CoA <=> CoA + CO(2) + a 3-oxo-decanoyl-[acp] in the intracellular. MNXR63794_i (EC 2.3.1.41), encoded by MetaCyc_GHHB_2030_MONOMER or MetaCyc_GHHB_2034_MONOMER or MetaCyc_GHHB_2478_MONOMER.
- CO(2) + a 3-oxo-decanoyl-[acp] + holo-[acyl-carrier protein] <=> an octanoyl-[acp] + a malonyl-[acp] in the intracellular. MNXR37882_i (EC 2.3.1.41), no gene assigned.
- an octanoyl-[acp] + lipoylprotein <=> a [lipoyl-carrier protein] N6-octanoyl-L-lysine + holo-[acyl-carrier protein] in the intracellular. MNXR63989_i (EC 2.3.1.181), encoded by MetaCyc_GHHB_648_MONOMER.
- ATP + octanoate + lipoylprotein <=> diphosphate(3-) + AMP + a [lipoyl-carrier protein] N6-octanoyl-L-lysine in the intracellular. MNXR63877_i, no gene assigned.
- 2 5'-deoxyadenosine + 2 L-methionine zwitterion + a [lipoyl-carrier protein] N6-lipoyl-L-lysine <=> 2 S-adenosyl-L-methionine + a [lipoyl-carrier protein] N6-octanoyl-L-lysine + 2 hydrogen sulfide in the intracellular. MNXR63990_i (EC 2.8.1.8), encoded by MetaCyc_GHHB_646_MONOMER.
- H(+) + S-adenosyl-L-homocysteine + ubiquinol-9 <=> S-adenosyl-L-methionine + 3-demethylubiquinol-9 in the intracellular. MNXR35271_i (EC 2.1.1.64), encoded by MetaCyc_GHHB_2381_MONOMER.
- H(+) + ubiquinol-7 + S-adenosyl-L-homocysteine <=> S-adenosyl-L-methionine + 3-demethylubiquinol-7 in the intracellular. MNXR23718_i (EC 2.1.1.64), encoded by MetaCyc_GHHB_2381_MONOMER.
- H(+) + S-adenosyl-L-homocysteine + ubiquinol-8 <=> S-adenosyl-L-methionine + 3-demethylubiquinol-8 in the intracellular. MNXR1632_i (EC 2.1.1.64), no gene assigned.
- H(+) + S-adenosyl-L-homocysteine + ubiquinol-6 <=> S-adenosyl-L-methionine + 3-demethylubiquinol-6 in the intracellular. MNXR13760_i (EC 2.1.1.64), encoded by MetaCyc_GHHB_2381_MONOMER.
- H(+) + S-adenosyl-L-homocysteine + ubiquinol-10 <=> S-adenosyl-L-methionine + 3-demethylubiquinol-10 in the intracellular. MNXR23725_i (EC 2.1.1.64), no gene assigned.
- S-adenosyl-L-homocysteine + N7-methylguanine46 in tRNA <=> guanine46 in tRNA + S-adenosyl-L-methionine in the intracellular. MNXR24845_i (EC 2.1.1.33), encoded by MetaCyc_GHHB_3100_MONOMER.
- H(+) + S-adenosyl-L-homocysteine + a tRNA containing 5-methyluridine54 <=> S-adenosyl-L-methionine + a tRNA uridine54 in the intracellular. MNXR64212_i (EC 2.1.1.35), encoded by MetaCyc_GHHB_4406_MONOMER.
- 2 H(+) + an epoxyqueuosine34 in tRNA + adenine + L-methionine zwitterion <=> a 7-aminomethyl-7-deazaguanosine34 in tRNA + S-adenosyl-L-methionine in the intracellular. MNXR24120_i (EC 2.4.99.17), encoded by MetaCyc_GHHB_435_MONOMER.
- 7-ammoniomethyl-7-deazaguanine + a guanine34 in tRNA <=> a 7-aminomethyl-7-deazaguanosine34 in tRNA + guanine in the intracellular. MNXR63854_i (EC 2.4.2.29), encoded by MetaCyc_GHHB_436_MONOMER.
- H(+) + queuine + a guanine34 in tRNA <=> guanine + queuosine at position 34 of a tRNA in the intracellular. MNXR62085_i (EC 2.4.2.29), encoded by MetaCyc_GHHB_436_MONOMER.
- an epoxyqueuosine34 in tRNA <=> queuosine at position 34 of a tRNA in the intracellular. MNXR49556_i, encoded by MetaCyc_GHHB_4628_MONOMER.
- H2O + guanosine <=> aldehydo-D-ribose + guanine in the intracellular. MNXR24172_i (EC 3.2.2.1), no gene assigned.
- beta-D-ribose <=> aldehydo-D-ribose in the intracellular. MNXR24255_i, no gene assigned.
- H2O + uridine <=> uracil + aldehydo-D-ribose in the intracellular. MNXR6175_i (EC 3.2.2.3), encoded by MetaCyc_GHHB_2307_MONOMER.
- H(+) + ADP + D-ribose 5-phosphate <=> aldehydo-D-ribose + ATP in the intracellular. MNXR62118_i (EC 2.7.1.15), encoded by MetaCyc_GHHB_4116_MONOMER.
- H2O + cytidine <=> aldehydo-D-ribose + cytosine in the intracellular. MNXR5507_i (EC 3.2.2.-), no gene assigned.
- H2O + adenosine <=> adenine + aldehydo-D-ribose in the intracellular. MNXR20082_i (EC 3.2.2.7), encoded by MetaCyc_GHHB_28_MONOMER.
- adenine + 2'-(5''-triphosphoribosyl)-3'-dephospho-CoA <=> ATP + 3'-dephospho-CoA(2-) in the intracellular. ATP:3'-dephospho-CoA 5-triphosphoribosyltransferase (EC 2.7.8.25), encoded by MetaCyc_GHHB_630_MONOMER. KEGG R09675.
- CO(2) + adenine + succinate(2-) + acetaldehyde <=> 1-ethyladenine + 2-oxoglutarate + dioxygen in the intracellular. MNXR24377_i (EC 1.14.11.33), encoded by MetaCyc_GHHB_2359_MONOMER.
- putrescine + 2-oxoglutarate <=> 1-pyrroline + H2O + L-glutamate in the intracellular. putrescine aminotransferase (EC 2.6.1.82), encoded by MetaCyc_GHHB_3364_MONOMER. KEGG R10064.
- 1-pyrroline + H2O <=> 4-ammoniobutanal in the intracellular. R07408 (EC 1.4.3.10, 1.5.99.6, 2.6.1.82), no gene assigned. KEGG R07408.
- ATP + an N10-formyl-tetrahydrofolate + L-glutamate <=> ADP + an N10-formyl-tetrahydrofolate + phosphate in the intracellular. MNXR37110_i (EC 6.3.2.17), encoded by MetaCyc_GHHB_2469_MONOMER.
- a 5,10-methylene-tetrahydrofolate + ATP + L-glutamate <=> a 5,10-methylene-tetrahydrofolate + ADP + phosphate in the intracellular. MNXR37935_i (EC 6.3.2.17), encoded by MetaCyc_GHHB_2469_MONOMER.
- a tetrahydrofolate-glutamate + ATP + L-glutamate <=> a tetrahydrofolate-glutamate + ADP + phosphate in the intracellular. MNXR37108_i (EC 6.3.2.17), encoded by MetaCyc_GHHB_2469_MONOMER.
- 2-oxoglutarate + aromatic amino acid <=> L-glutamate + an aromatic oxo-acid in the intracellular. MNXR61606_i (EC 2.6.1.57), encoded by MetaCyc_GHHB_4506_MONOMER.
- ATP + alpha-N-peptidyl-L-glutamate + L-glutamate <=> a [protein] α-L-glu-α-L-glu + ADP + phosphate in the intracellular. MNXR38010_i (EC 6.3.2.-), encoded by MetaCyc_GHHB_877_MONOMER.
- 2-oxoglutarate + L-lysinium(1+) <=> allysine zwitterion + L-glutamate in the intracellular. L-Lysine:2-oxoglutarate 6-aminotransferase (EC 2.6.1.36), no gene assigned. KEGG R00457.
- 2 H(+) + diphosphate(3-) + AMP + glutamyl-queuosine at position 34 of a tRNAAsp <=> ATP + L-glutamate + queuosine at position 34 of a tRNAAsp in the intracellular. MNXR63924_i (EC 2.4.1.-), encoded by MetaCyc_GHHB_155_MONOMER.
- 2 H2O + 2 ATP + 2 L-glutamine zwitterion + cobyrinate <=> 3 H(+) + 2 ADP + 2 L-glutamate + 2 phosphate + cob(II)yrinic acid a,c diamide(4-) in the intracellular. MNXR63614_i (EC 6.3.5.11), no gene assigned.
- 3 H(+) + flavin mononucleotide + 2 cob(I)yrinate a,c-diamide <=> FMNH2 + 2 cob(II)yrinic acid a,c diamide(4-) in the intracellular. MNXR62101_i (EC 1.16.8.1), encoded by MetaCyc_GHHB_704_MONOMER.
- H(+) + H2O + glycolaldehyde + flavin mononucleotide + HSO(3)(-) <=> 2-hydroxyethane-1-sulfonate + FMNH2 + dioxygen in the intracellular. MNXR55404_i (EC 1.14.14.5), encoded by MetaCyc_GHHB_2182_MONOMER.
- H(+) + butanal + H2O + flavin mononucleotide + HSO(3)(-) <=> FMNH2 + dioxygen + butane-1-sulfonate in the intracellular. MNXR55407_i (EC 1.14.14.5), encoded by MetaCyc_GHHB_2182_MONOMER.
- 8 H(+) + 2 H2O + 2 L-glutamine residue <=> 8 H(+) + 2 an ubiquinol + dioxygen in the intracellular. MNXR63907_i (EC 1.10.3.10), encoded by MetaCyc_GHHB_467_MONOMER or MetaCyc_GHHB_468_MONOMER or MetaCyc_GHHB_469_MONOMER or MetaCyc_GHHB_470_MONOMER.
- nitrite + H2O + L-glutamine residue <=> an ubiquinol + nitrate in the intracellular. MNXR63940_i (EC 1.7.99.4), encoded by MetaCyc_GHHB_2350_MONOMER or MetaCyc_GHHB_1704_MONOMER or MetaCyc_GHHB_1705_MONOMER or MetaCyc_GHHB_1707_MONOMER or MetaCyc_GHHB_1910_MONOMER or MetaCyc_GHHB_1912_MONOMER or MetaCyc_GHHB_1913_MONOMER or MetaCyc_GHHB_2352_MONOMER.
- beta-D-glucose + L-glutamine residue <=> an ubiquinol + D-glucono-1,5-lactone in the intracellular. MNXR61961_i (EC 1.1.5.2), encoded by MetaCyc_GHHB_134_MONOMER.
- (S)-dihydroorotate + L-glutamine residue <=> an ubiquinol + orotate in the intracellular. MNXR63948_i (EC 1.3.5.2, 1.3.99.11), encoded by MetaCyc_GHHB_2172_MONOMER.
- 5 H(+) + 2 H2O + 2 L-glutamine residue <=> 5 H(+) + 2 an ubiquinol + dioxygen in the intracellular. MNXR62587_i (EC 1.10.3.10, 1.10.3.11), encoded by MetaCyc_GHHB_753_MONOMER or MetaCyc_GHHB_754_MONOMER or MetaCyc_GHHB_2136_MONOMER or MetaCyc_GHHB_2137_MONOMER.
- L-glutamine residue + sn-glycerol 3-phosphate(2-) <=> an ubiquinol + glycerone phosphate in the intracellular. MNXR63900_i (EC 1.1.5.3), no gene assigned.
- pyruvate + glycerone phosphate <=> glycerone + phosphoenolpyruvate in the intracellular. Phosphoenolpyruvate:glycerone phosphotransferase (EC 2.7.1.121), encoded by MetaCyc_GHHB_1939_MONOMER or MetaCyc_GHHB_1940_MONOMER or MetaCyc_GHHB_1941_MONOMER or MetaCyc_GHHB_4847_MONOMER or MetaCyc_GHHB_4848_MONOMER. KEGG R01012.
- glycerone + D-glyceraldehyde 3-phosphate <=> beta-D-fructofuranose 6-phosphate(2-) in the intracellular. MNXR37937_i (EC 4.1.2.-), encoded by MetaCyc_GHHB_848_MONOMER or MetaCyc_GHHB_4388_MONOMER.
- H(+) + ADP + beta-D-fructofuranose 6-phosphate(2-) <=> keto-D-fructose + ATP in the intracellular. MNXR37417_i (EC 2.7.1.4), encoded by MetaCyc_GHHB_422_MONOMER or MetaCyc_GHHB_2901_MONOMER.
- H2O + D-fructofuranose 1-phosphate(2-) <=> keto-D-fructose + phosphate in the intracellular. MNXR24215_i (EC 3.1.3.-), encoded by MetaCyc_GHHB_2809_MONOMER.
- D-glucopyranose <=> keto-D-fructose in the intracellular. MNXR61962_i (EC 5.3.1.5), encoded by MetaCyc_GHHB_3884_MONOMER.
- H(+) + NADH(2-) + keto-D-fructose <=> D-glucitol + NAD(+) in the intracellular. MNXR21907_i (EC 1.1.1.14), encoded by MetaCyc_GHHB_1415_MONOMER.
- CoA + 3-methyl-2-oxobutanoate + NAD(+) <=> NADH(2-) + CO(2) + isobutyryl-CoA in the intracellular. 3-methyl-2-oxobutanoate:NAD+ oxidoreductase (CoA-mehtylpropanoylating) (EC 1.2.1.25), no gene assigned. KEGG R01210.
- a cis-delta11-3-oxo-C30:1-[acp] + CO(2) + holo-[acyl-carrier protein] <=> a cis-delta9-C28:1-[acp] + a malonyl-[acp] in the intracellular. MNXR64020_i (EC 2.3.1.41), encoded by MetaCyc_GHHB_2030_MONOMER or MetaCyc_GHHB_2034_MONOMER or MetaCyc_GHHB_2478_MONOMER.
- a cis-delta5-C24:1-[acp] + a malonyl-[acp] <=> a cis-delta7-3-oxo-C26:1-[acp] + CO(2) + holo-[acyl-carrier protein] in the intracellular. MNXR64045_i (EC 2.3.1.41), encoded by MetaCyc_GHHB_2030_MONOMER or MetaCyc_GHHB_2034_MONOMER or MetaCyc_GHHB_2478_MONOMER.
- H(+) + a cis-delta7-3-oxo-C26:1-[acp] + NADPH <=> a cis-delta7-3-hydroxyC26:1-[acp] + NADP(+) in the intracellular. MNXR64052_i (EC 1.1.1.100), encoded by MetaCyc_GHHB_4672_MONOMER.
- a quinone + NADPH <=> NADP(+) + semiquinone in the intracellular. NADPH2:quinone oxidoreductase (EC 1.6.5.5), encoded by MetaCyc_GHHB_3545_MONOMER or MetaCyc_GHHB_4503_MONOMER. KEGG R02364.
- H(+) + 2 ferric (2,3-dihydroxybenzoylserine)3 + NADPH <=> 2 Fe(2+) + NADP(+) + 2 (2,3-dihydroxybenzoylserine)3 in the intracellular. MNXR63963_i (EC 1.16.1.9), encoded by MetaCyc_GHHB_3048_MONOMER.
- H(+) + 2 iron chelate + NADPH <=> 2 Fe(2+) + NADP(+) + 2 a siderophore in the intracellular. MNXR63954_i (EC 1.16.1.9), encoded by MetaCyc_GHHB_3048_MONOMER.
- H(+) + NADPH + 2,5-didehydro-D-gluconate <=> NADP(+) + 2-dehydro-D-gluconate in the intracellular. 2-dehydro-D-gluconate:NADP+ 2-oxidoreductase (EC 1.1.1.274), encoded by MetaCyc_GHHB_219_MONOMER or MetaCyc_GHHB_3294_MONOMER. KEGG R05823.
- 2 H(+) + 4-(dimethylamino)azobenzene + 2 NADPH <=> N,N-dimethyl-1,4-phenylenediamine + 2 NADP(+) + aniline in the intracellular. N,N-dimethyl-1,4-phenylenediamine, aniline:NADP+ oxidoreductase (EC 1.7.1.6), encoded by MetaCyc_GHHB_1758_MONOMER or MetaCyc_GHHB_3046_MONOMER. KEGG R05711.
- H(+) + 6,7-dihydropteridine + NADPH <=> 5,6,7,8-tetrahydropteridine + NADP(+) in the intracellular. 5,6,7,8-tetrahydropteridine:NADP+ oxidoreductase (EC 1.5.1.34), encoded by MetaCyc_GHHB_594_MONOMER. KEGG R07355.
- H(+) + NADPH + acetoacetyl-CoA <=> (R)-3-hydroxybutanoyl-CoA(4-) + NADP(+) in the intracellular. MNXR63284_i (EC 1.1.1.36), no gene assigned.
- H(+) + 2 reduced ferredoxin + NADP(+) <=> 2 oxidized ferredoxin + NADPH in the intracellular. Ferredoxin:NADP+ oxidoreductase (EC 1.18.1.2), encoded by MetaCyc_GHHB_4358_MONOMER. KEGG R01195.
- CO(2) + 2 reduced ferredoxin + succinyl-CoA <=> CoA + 2 oxidized ferredoxin + 2-oxoglutarate in the intracellular. MNXR61480_i (EC 1.2.7.3), no gene assigned.
- H(+) + 2-oxoglutarate <=> CO(2) + 4-oxobutanoate in the intracellular. 2-Oxoglutarate carboxy-lyase (EC 4.1.1.71), encoded by MetaCyc_GHHB_2417_MONOMER. KEGG R00272.
- a cis-delta11-C30:1-[acp] + a malonyl-[acp] <=> a cis-delta13-3-oxo-C32:1-[acp] + CO(2) + holo-[acyl-carrier protein] in the intracellular. MNXR64034_i (EC 2.3.1.41), encoded by MetaCyc_GHHB_2030_MONOMER or MetaCyc_GHHB_2034_MONOMER or MetaCyc_GHHB_2478_MONOMER.
- H(+) + a cis-delta13-3-oxo-C32:1-[acp] + NADPH <=> a cis-delta13-3-hydroxyC32:1-[acp] + NADP(+) in the intracellular. MNXR64039_i (EC 1.1.1.100), encoded by MetaCyc_GHHB_4672_MONOMER.